One subsystem of P2_D4 (Mvgnu/glyclact), a genome-scale metabolic model of an organism or community that the file does not name: 21 reactions and 27 genes.
The model file names no subsystems; reactions are grouped by the subsystem or pathway that their identifiers have in BiGG, VMH, KEGG or MetaCyc, so a group may be only a fragment of its pathway.

reaction | equation | compartment | EC | gene rule | PMID
Acireductone dioxygenase | 1,2-Dihydroxy-5-(methylthio)pent-1-en-3-one + O2 → 4-Methylthio-2-oxobutanoate + Formate + H+ | cytosol | 1.13.11.54 | - | -
Methionine transaminase | 4-Methylthio-2-oxobutanoate + L-Glutamate ⇌ 2-Oxoglutarate + H+ + L-Methionine | cytosol | 2.6.1.5, 2.6.1.57 | EOLJMFIJ_04297 | -
Methionine adenosyltransferase | ATP + H2O + L-Methionine → S-Adenosyl-L-methionine + Phosphate + Diphosphate | cytosol | 2.5.1.6 | EOLJMFIJ_00343 | -
Cytosine 5 methyltransferase | S-Adenosyl-L-methionine + Cytosine ⇌ 5-Methylcytosine + S-Adenosyl-L-homocysteine + H+ | cytosol | 2.1.1.37 | - | -
S-adenosylhomocysteine nucleosidase | S-Adenosyl-L-homocysteine + H2O → Adenine + S-Ribosyl-L-homocysteine | cytosol | 3.2.2.9 | EOLJMFIJ_02891 or EOLJMFIJ_02892 | -
S-ribosylhomocysteine cleavage enzyme | S-Ribosyl-L-homocysteine → 4,5-dihydroxy-2,3-pentanedione + L-Homocysteine | cytosol | 4.4.1.21 | EOLJMFIJ_04248 | -
Autoinducer-2 kinase | ATP + 4,5-dihydroxy-2,3-pentanedione → ADP + (4S)-4-hydroxy-5-phosphonooxypentane-2,3-dione + H+ | cytosol | - | EOLJMFIJ_00188 | -
Phospho-AI-2 isomerase | (4S)-4-hydroxy-5-phosphonooxypentane-2,3-dione → 3-hydroxy-5-phosphonooxypentane-2,4-dione | cytosol | - | EOLJMFIJ_00195 | -
3-hydroxy-2,4-pentadione 5-phosphate thiolase | CoA + 3-hydroxy-5-phosphonooxypentane-2,4-dione → Acetyl-CoA + Dihydroxyacetone phosphate | cytosol | - | EOLJMFIJ_00194 | -
4,5-dihydroxy-2,3-pentanedione cyclization (spontaneous) | 4,5-dihydroxy-2,3-pentanedione → (2R,4S)-2-methyl-2,4-dihydroxydihydrofuran-3-one | cytosol | - | none (spontaneous) | -
(2R,4S)-2-methyl-2,3,3,4-tetrahydroxytetrahydrofuran synthesis (spontaneous) | H2O + (2R,4S)-2-methyl-2,4-dihydroxydihydrofuran-3-one → (2R,4S)-2-methyl-2,3,3,4-tetrahydroxytetrahydrofuran | cytosol | - | none (spontaneous) | -
Cystathionine beta synthase | L-Homocysteine + L-Serine → L-Cystathionine + H2O | cytosol | 4.2.1.22 | EOLJMFIJ_01002 | -
Cystathionine g lyase | L-Cystathionine + H2O → 2-Oxobutanoate + L-Cysteine + Ammonium | cytosol | 4.4.1.1 | EOLJMFIJ_01001 | -
O-succinylhomoserine lyase (L-cysteine) | L-Cysteine + O-Succinyl-L-homoserine → L-Cystathionine + H+ + Succinate | cytosol | 2.5.1.48 | EOLJMFIJ_04487 | -
Cystathionine b-lyase | L-Cystathionine + H2O → L-Homocysteine + Ammonium + Pyruvate | cytosol | 4.4.1.8 | EOLJMFIJ_00141 or EOLJMFIJ_00291 or EOLJMFIJ_01066 | -
Homocysteine S-methyltransferase | S-Adenosyl-L-methionine + L-Homocysteine → S-Adenosyl-L-homocysteine + H+ + L-Methionine | cytosol | 2.1.1.10 | EOLJMFIJ_01696 or EOLJMFIJ_02818 | -
Homocysteine Methyltransferase | L-Homocysteine + S-Methyl-L-methionine → H+ + 2 L-Methionine | cytosol | 2.1.1.10 | EOLJMFIJ_01696 | -
Methionine synthase | 5-Methyltetrahydrofolate + L-Homocysteine → H+ + L-Methionine + 5,6,7,8-Tetrahydrofolate | cytosol | 2.1.1.13 | EOLJMFIJ_01219 or EOLJMFIJ_04259 or EOLJMFIJ_04590 | -
Homoserine O-succinyltransferase | L-Homoserine + Succinyl-CoA → CoA + O-Succinyl-L-homoserine | cytosol | 2.3.1.46 | EOLJMFIJ_04254 | -
L-methionine-S-oxide reductase | L-Methionine Sulfoxide + Reduced thioredoxin → H2O + L-Methionine + Oxidized thioredoxin | cytosol | 1.8.4.13, 1.8.4.14 | EOLJMFIJ_01837 or EOLJMFIJ_04631 or (EOLJMFIJ_02483 and EOLJMFIJ_03928) or (EOLJMFIJ_02483 and EOLJMFIJ_04631) or (EOLJMFIJ_03738 and EOLJMFIJ_03928) or (EOLJMFIJ_03738 and EOLJMFIJ_04631) | -
L-methionine-R-sulfoxide reductase | L-methionine-R-sulfoxide + Reduced thioredoxin → H2O + L-Methionine + Oxidized thioredoxin | cytosol | 1.8.4.14 | EOLJMFIJ_01837 or EOLJMFIJ_03928 or EOLJMFIJ_04631 or (EOLJMFIJ_00891 and EOLJMFIJ_03928) or (EOLJMFIJ_00891 and EOLJMFIJ_04631) or (EOLJMFIJ_02174 and EOLJMFIJ_03928) or (EOLJMFIJ_02174 and EOLJMFIJ_04631) | -

Genes: EOLJMFIJ_02891, EOLJMFIJ_02892, EOLJMFIJ_00188, EOLJMFIJ_04297, EOLJMFIJ_01001, EOLJMFIJ_00141, EOLJMFIJ_00291, EOLJMFIJ_01066, EOLJMFIJ_01002, EOLJMFIJ_01696, EOLJMFIJ_02818, EOLJMFIJ_04254, EOLJMFIJ_00343, EOLJMFIJ_01219, EOLJMFIJ_04259, EOLJMFIJ_04590, EOLJMFIJ_01837, EOLJMFIJ_04631, EOLJMFIJ_02483, EOLJMFIJ_03928, EOLJMFIJ_03738, EOLJMFIJ_00891, EOLJMFIJ_02174, EOLJMFIJ_00195, EOLJMFIJ_00194, EOLJMFIJ_04248, EOLJMFIJ_04487

Subsystem: Methionine Metabolism